# Mannose Metabolism (SMP0401742)

Organism: Alistipes shahii WAL 8301
Category: Metabolite Pathway / Metabolic
Propagated by homology from SMP0000842

## Summary
Escherichia coli can utilize D-mannose for its sole carbon and energy source. Alpha-D-mannose is introduced into the cytoplasm through a mannose PTS permease. A phosphotransferase system (PTS) takes up mannose producing D-mannose-6-phosphate which is then converted to D-fructose-6-phosphate via an isomerase. D-fructose-6-phosphate is an intermediate of glycolysis and can enter the pathways of metabolism. The first two enzymes in the pathway catalyze isomerizations that interconvert phosphorylated aldohexoses (β-D-glucose-6-phosphate, D-mannose-6-phosphate) and phosphorylated ketohexoses (D-fructose-6-phosphate). The reaction catalyzed by mannose-6-phosphate isomerase that produces D-mannose-6-phosphate is the first committed step in the biosynthesis of the activated mannose donor GDP-α-D-mannose. D-mannose-6-phosphate is then converted to GDP-D-mannose by the interaction of phosphomannomutase and mannose-1-phosphate guanylyltransferase. GDP-D-mannose produces GDP-L-fucose beginning with the dehydration to GDP-4-dehydro-6-deoxy-D-mannose. GDP-fucose is synthesized by a two step epimerase and reductase of GDP-4-dehydro-6-deoxy-D-mannose. L-fucose then enters the colanic acid building blocks biosynthesis pathway.